Cardiolipin Biosynthesis CL(12:0/a-15:0/i-18:0/i-18:0) (SMP0266730)

Organism: Mus musculus
Category: Metabolite Pathway / Metabolic

Description
Cardiolipin (CL) is an important component of the inner mitochondrial membrane where it constitutes about 20% of the total lipid composition. It is essential for the optimal function of numerous enzymes that are involved in mitochondrial energy metabolism (Wikipedia). Cardiolipin biosynthesis occurs mainly in the mitochondria, but there also exists an alternative synthesis route for CDP-diacylglycerol that takes place in the endoplasmic reticulum. This second route may supplement this pathway. All membrane-localized enzymes are coloured dark green in the image. First, dihydroxyacetone phosphate (or glycerone phosphate) from glycolysis is used by the cytosolic enzyme glycerol-3-phosphate dehydrogenase [NAD(+)] to synthesize sn-glycerol 3-phosphate. Second, the mitochondrial outer membrane enzyme glycerol-3-phosphate acyltransferase esterifies an acyl-group to the sn-1 position of sn-glycerol 3-phosphate to form 1-acyl-sn-glycerol 3-phosphate (lysophosphatidic acid or LPA). Third, the enzyme 1-acyl-sn-glycerol-3-phosphate acyltransferase converts LPA into phosphatidic acid (PA or 1,2-diacyl-sn-glycerol 3-phosphate) by esterifying an acyl-group to the sn-2 position of the glycerol backbone. PA is then transferred to the inner mitochondrial membrane to continue cardiolipin synthesis. Fourth, magnesium-dependent phosphatidate cytidylyltransferase catalyzes the conversion of PA into CDP-diacylglycerol. Fifth, CDP-diacylglycerol--glycerol-3-phosphate 3-phosphatidyltransferase synthesizes phosphatidylglycerophosphate (PGP). Sixth, phosphatidylglycerophosphatase and protein-tyrosine phosphatase dephosphorylates PGP to form phosphatidylglycerol (PG). Last, cardiolipin synthase catalyzes the synthesis of cardiolipin by transferring a phosphatidyl group from a second CDP-diacylglycerol to PG. It requires a divalent metal cation cofactor.

References
PMID 3027100, PMID 3755721, PMID 3015943, PMID 1721057, PMID 16682971, PMID 16141072